Latilactobacillus_curvatus_ELA204029__testmultiplegenomes.RAST.fbamodel (TheMEMOLab/SalmonMicrobialGenomeAtlas_SMGA): Folate biosynthesis
Organism: Latilactobacillus curvatus
3 reactions and 3 genes.
The model file names no subsystems; reactions are grouped by the subsystem or pathway that their identifiers have in BiGG, VMH, KEGG or MetaCyc, so a group may be only a fragment of its pathway.

- 2,5-Diaminopyrimidine nucleoside triphosphate <=> 2,5-Diamino-6-(5'-triphosphoryl-3',4'-trihydroxy-2'-oxopentyl)- amino-4-oxopyrimidine in the cytosol_0. 2 5 Diaminopyrimidine nucleoside triphosphate mutase (EC 3.5.4.16), encoded by Latilactobacillus_curvatus_ELA204029__testmultiplegenomes.RAST.CDS.938.
- 2,5-Diamino-6-(5'-triphosphoryl-3',4'-trihydroxy-2'-oxopentyl)- amino-4-oxopyrimidine => H2O + 7,8-Dihydroneopterin 3'-triphosphate in the cytosol_0. 2 Amino 4 hydroxy 6 erythro 1 2 3 trihydroxypropyl dihydropteridine triphosphate hydrolase (EC 3.5.4.16), encoded by Latilactobacillus_curvatus_ELA204029__testmultiplegenomes.RAST.CDS.1725.
- ATP + L-Glutamate + Dihydropteroate => ADP + Phosphate + H+ + Dihydrofolate in the cytosol_0. 7,8-dihydropteroate:L-glutamate ligase (ADP-forming) (EC 6.3.2.12, 6.3.2.17), encoded by Latilactobacillus_curvatus_ELA204029__testmultiplegenomes.RAST.CDS.1329 and Latilactobacillus_curvatus_ELA204029__testmultiplegenomes.RAST.CDS.1329.

Genes: Latilactobacillus_curvatus_ELA204029__testmultiplegenomes.RAST.CDS.1725, Latilactobacillus_curvatus_ELA204029__testmultiplegenomes.RAST.CDS.938, Latilactobacillus_curvatus_ELA204029__testmultiplegenomes.RAST.CDS.1329